Cardiolipin Biosynthesis CL(18:0/18:2(9Z,12Z)/22:1(13Z)/22:1(13Z)) (SMP0081432, PW082448)

Organism: Arabidopsis thaliana
Category: Metabolite Pathway / Metabolic

Reactions
1. NADH + Dihydroxyacetone phosphate + Hydrogen Ion => NAD + Glycerol 3-phosphate; enzyme: Glycerol-3-phosphate dehydrogenase [NAD(+)], chloroplastic (DHAPRD)
2. Stearoyl-CoA + Glycerol 3-phosphate => Coenzyme A + LPA(18:0/0:0); enzyme: glycerol-3-phosphate acyltransferase 1 (GPAT1)
3. Linoleoyl-CoA + LPA(18:0/0:0) => Coenzyme A + PA(18:0/18:2(9Z,12Z)); enzyme: 1-acyl-sn-glycerol-3-phosphate acyltransferase 3 (LPAT3)
4. Transport: PA(18:0/18:2(9Z,12Z)) [Mitochondrial Outer Membrane] => PA(18:0/18:2(9Z,12Z)) [Mitochondrial Inner Membrane]
5. Cytidine triphosphate + PA(18:0/18:2(9Z,12Z)) => CDP-DG(18:0/18:2(9Z,12Z)) + Pyrophosphate; enzyme: Phosphatidate cytidylyltransferase 1 (CDS1); EC 2.7.7.41
6. CDP-DG(18:0/18:2(9Z,12Z)) + Glycerol 3-phosphate => Cytidine monophosphate + PGP(18:0/18:2(9Z,12Z)); enzyme: CDP-diacylglycerol--glycerol-3-phosphate 3-phosphatidyltransferase 1, chloroplastic (PGP1); EC 2.7.8.5
7. Water + PGP(18:0/18:2(9Z,12Z)) => PG(18:0/18:2(9Z,12Z)) + Phosphate; enzyme: Putative dual specificity protein phosphatase DSP8 (AT2G35680)
8. PG(18:0/18:2(9Z,12Z)) + CDP-DG(22:1(13Z)/22:1(13Z)) => Cytidine monophosphate + CL(18:0/18:2(9Z,12Z)/22:1(13Z)/22:1(13Z)); enzyme: Cardiolipin synthase (CMP-forming), mitochondrial (CLS)

Linked pathways
Glycolysis via Dihydroxyacetone phosphate

Proteins
Cardiolipin synthase (CMP-forming), mitochondrial (CLS, Q93YW7); Phosphatidate cytidylyltransferase 1 (CDS1, O04928); 1-acyl-sn-glycerol-3-phosphate acyltransferase 3 (LPAT3, Q9SYC8); Putative dual specificity protein phosphatase DSP8 (AT2G35680, Q9ZQP1); glycerol-3-phosphate acyltransferase 1 (GPAT1, Q9SHJ5); CDP-diacylglycerol--glycerol-3-phosphate 3-phosphatidyltransferase 1, chloroplastic (PGP1, O80952); Glycerol-3-phosphate dehydrogenase [NAD(+)] 1, chloroplastic (DHAPRD, Q9SCX9)

Metabolites
CDP-DG(18:0/18:2(9Z,12Z)); CDP-DG(22:1(13Z)/22:1(13Z)); CL(18:0/18:2(9Z,12Z)/22:1(13Z)/22:1(13Z)); Coenzyme A; Cytidine monophosphate; Cytidine triphosphate; Dihydroxyacetone phosphate; Glycerol 3-phosphate; Hydrogen Ion; LPA(18:0/0:0); Linoleoyl-CoA; NAD; NADH; PA(18:0/18:2(9Z,12Z)); PG(18:0/18:2(9Z,12Z)); PGP(18:0/18:2(9Z,12Z)); Phosphate; Pyrophosphate; Stearoyl-CoA; Water

Description
Cardiolipin (CL) is an important component of the inner mitochondrial membrane, and it is essential for the optimal function of numerous enzymes that are involved in mitochondrial energy metabolism (Wikipedia). Cardiolipin biosynthesis occurs mainly in the mitochondria. All membrane-localized enzymes are coloured dark green in the image. First, dihydroxyacetone phosphate (or glycerone phosphate) from glycolysis is used by the chloroplastic enzyme glycerol-3-phosphate dehydrogenase [NAD(+)] to synthesize sn-glycerol 3-phosphate. Second, the mitochondrial enzyme glycerol-3-phosphate acyltransferase esterifies an acyl-group to the sn-1 position of sn-glycerol 3-phosphate to form 1-acyl-sn-glycerol 3-phosphate (lysophosphatidic acid or LPA). Third, the enzyme 1-acyl-sn-glycerol-3-phosphate acyltransferase converts LPA into phosphatidic acid (PA or 1,2-diacyl-sn-glycerol 3-phosphate) by esterifying an acyl-group to the sn-2 position of the glycerol backbone. PA is then transferred to the inner mitochondrial membrane to continue cardiolipin synthesis. Fourth, magnesium-dependent phosphatidate cytidylyltransferase catalyzes the conversion of PA into CDP-diacylglycerol. Fifth, CDP-diacylglycerol--glycerol-3-phosphate 3-phosphatidyltransferase synthesizes phosphatidylglycerophosphate (PGP). Sixth, phosphatidylglycerophosphatase and protein-tyrosine phosphatase dephosphorylates PGP to form phosphatidylglycerol (PG). Last, cardiolipin synthase catalyzes the synthesis of cardiolipin by transferring a phosphatidyl group from a second CDP-diacylglycerol to PG. It requires a divalent metal cation cofactor.

References
PMID 22409430, PMID 22303259, PMID 9628582, PMID 27862469, PMID 14593172, PMID 12897259, PMID 11130712, PMID 14993207, PMID 9085581, PMID 12068104, PMID 10617197